One subsystem of Clostridium acetobutylicum ATCC 824 (ModelSEED/ProjectNotebooks), a genome-scale metabolic model of Clostridium acetobutylicum ATCC 824: 5 reactions and 6 genes.
The model file names no subsystems; reactions are grouped by the subsystem or pathway that their identifiers have in BiGG, VMH, KEGG or MetaCyc, so a group may be only a fragment of its pathway.

1. citrate hydro-lyase, EC 4.2.1.3, 4.2.1.4
   Citrate <=> cis-Aconitate + H2O  (cytosol)
   Genes: peg_1136

2. isocitrate hydro-lyase, EC 4.2.1.3
   Isocitrate <=> cis-Aconitate + H2O  (cytosol)
   Genes: peg_1136

3. (S)-Malate hydro-lyase, EC 4.2.1.2
   L-Malate <=> Fumarate + H2O  (cytosol)
   Genes: peg_3220 or peg_444 or peg_3219

4. Isocitrate:NAD+ oxidoreductase (decarboxylating), EC 1.1.1.286, 1.1.1.41
   Isocitrate + NAD => 2-Oxoglutarate + CO2 + NADH  (cytosol)
   Genes: peg_1137

5. Pyruvate:carbon-dioxide ligase (ADP-forming), EC 6.4.1.1
   ATP + H2CO3 + Pyruvate <=> Phosphate + H+ + ADP + Oxaloacetate  (cytosol)
   Genes: peg_2796

Subsystem: Citrate cycle (TCA cycle)